One subsystem of AGORA2 Bacillus cereus AH1271, a genome-scale metabolic model of Bacillus cereus AH1271, version 2.01: 8 reactions and 16 genes.

1. Alanyl Aminopeptidase (Cys-Gly), EC 3.4.11.1, 3.4.11.2, 3.4.11.23, 3.4.13.-, 3.4.13.18
   L-cysteinylglycine + H2O → L-cysteine + Glycine  (cytosol)
   Genes: (BCERE0028_RS07320 or BCERE0028_RS00630 or WP_000256350.1 or BCERE0028_RS24890) or BCERE0028_RS22880 or (BCERE0028_RS19330 or BCERE0028_RS17700) or BCERE0028_RS28530

2. Gamma-Glutamylcysteine Synthetase, EC 6.3.2.2
   ATP + L-cysteine + L-glutamate → ADP + gamma-L-Glutamyl-L-cysteine + H+ + phosphate  (cytosol)
   Genes: BCERE0028_RS28810

3. Glutathione Synthetase, EC 6.3.2.3
   ATP + gamma-L-Glutamyl-L-cysteine + Glycine → ADP + Reduced glutathione + H+ + phosphate  (cytosol)
   Genes: BCERE0028_RS28810

4. glutathione:NADP+ oxidoreductase (CoA-acylating)
   CoA + Reduced glutathione + NADP+ ⇌ CoA-glutathione + NADPH  (cytosol)
   Genes: WP_000038132.1 or BCERE0028_RS03625

5. Glutathione: 15-HPETE oxidoreductase
   15(S)-HPETE(1-) + 2 Reduced glutathione ⇌ Oxidized glutathione + H2O + (15S)-15-Hydroxy-5,8,11-cis-13-trans-eicosatetraenoate  (cytosol)
   Genes: WP_000219423.1

6. Glutathione Peroxidase, EC 1.11.1.9
   2 Reduced glutathione + Hydrogen peroxide → Oxidized glutathione + 2 H2O  (cytosol)
   Genes: WP_000219423.1 or WP_000219423.1

7. 5-Oxoproline Amidohydrolase (ATP-Hydrolysing) (Ir), EC 3.5.2.9
   5-oxoprolinate + ATP + 2 H2O → ADP + L-glutamate + H+ + phosphate  (cytosol)
   Genes: BCERE0028_RS24965 or WP_001209823.1

8. trypanothione:hydroperoxide oxidoreductase
   N1,N8-Bis(glutathionyl)spermidine + Hydroperoxide ⇌ H2O + ROH + Trypanothione disulfide  (cytosol)
   Genes: WP_000633714.1 or WP_000924420.1

Genes: BCERE0028_RS07320, BCERE0028_RS00630, WP_000256350.1, BCERE0028_RS24890, BCERE0028_RS22880, BCERE0028_RS19330, BCERE0028_RS17700, BCERE0028_RS28530, WP_000038132.1, BCERE0028_RS03625, BCERE0028_RS28810, WP_000219423.1, BCERE0028_RS24965, WP_001209823.1, WP_000633714.1, WP_000924420.1

Subsystem: Glutathione metabolism